One subsystem of KBase model GCF_001700965.1, a genome-scale metabolic model of Stenotrophomonas nitritireducens: 17 reactions and 23 genes.
The model file names no subsystems; reactions are grouped by the subsystem or pathway that their identifiers have in BiGG, VMH, KEGG or MetaCyc, so a group may be only a fragment of its pathway.

1. D-Glyceraldehyde-3-phosphate:NAD+ oxidoreductase(phosphorylating), EC 1.2.1.12, 1.2.1.59
   NAD + Phosphate + Glyceraldehyde3-phosphate <-> NADH + H+ + 1,3-Bisphospho-D-glycerate  (cytosol)
   Genes: BCV67_RS05130

2. ATP:3-phospho-D-glycerate 1-phosphotransferase, EC 2.7.2.3
   ATP + 3-Phosphoglycerate <-> ADP + 1,3-Bisphospho-D-glycerate  (cytosol)
   Genes: BCV67_RS05100

3. (S)-Lactate:NAD+ oxidoreductase, EC 1.1.1.27
   NAD + L-Lactate <-> NADH + Pyruvate + H+  (cytosol)
   Genes: BCV67_RS10810

4. ATP:pyruvate 2-O-phosphotransferase, EC 2.7.1.40
   ATP + Pyruvate <-> ADP + Phosphoenolpyruvate + H+  (cytosol)
   Genes: BCV67_RS05090

5. 2-phospho-D-glycerate hydro-lyase (phosphoenolpyruvate-forming), EC 4.2.1.11
   2-Phospho-D-glycerate <-> H2O + Phosphoenolpyruvate  (cytosol)
   Genes: BCV67_RS17185

6. pyruvate:thiamin diphosphate acetaldehydetransferase (decarboxylating), EC 1.2.4.1, 2.2.1.6, 4.1.1.1
   Pyruvate + TPP + H+ -> CO2 + 2-Hydroxyethyl-ThPP  (cytosol)
   Genes: (BCV67_RS05590 and BCV67_RS05585) or BCV67_RS12360

7. 2-(alpha-Hydroxyethyl)thiamine diphosphate:lipoamide, EC 1.2.4.1
   Lipoamide + 2-Hydroxyethyl-ThPP <-> TPP + S-Acetyldihydrolipoamide  (cytosol)
   Genes: BCV67_RS12360

8. acetyl-CoA:enzyme N6-(dihydrolipoyl)lysine S-acetyltransferase, EC 2.3.1.12
   Acetyl-CoA + Dihydrolipoamide <-> CoA + S-Acetyldihydrolipoamide  (cytosol)
   Genes: BCV67_RS06800

9. D-glyceraldehyde-3-phosphate aldose-ketose-isomerase, EC 5.3.1.1
   Glyceraldehyde3-phosphate <-> Glycerone-phosphate  (cytosol)
   Genes: BCV67_RS16860

10. ATP:beta-D-glucose 6-phosphotransferase, EC 2.7.1.1, 2.7.1.2
   ATP + beta-D-Glucose <-> ADP + H+ + beta-D-Glucose 6-phosphate  (cytosol)
   Genes: BCV67_RS19150 and BCV67_RS02005

11. beta-D-Glucose 6-phosphate ketol-isomerase, EC 5.3.1.9
   beta-D-Glucose 6-phosphate <-> D-fructose-6-phosphate  (cytosol)
   Genes: BCV67_RS17410

12. alpha-D-Glucose 6-phosphate ketol-isomerase, EC 5.1.3.15, 5.3.1.9
   D-glucose-6-phosphate <-> beta-D-Glucose 6-phosphate  (cytosol)
   Genes: BCV67_RS17410

13. 2-Phospho-D-glycerate 2,3-phosphomutase, EC 5.4.2.1, 5.4.2.11, 5.4.2.12
   2-Phospho-D-glycerate <-> 3-Phosphoglycerate  (cytosol)
   Genes: BCV67_RS15730

14. Ethanol:NAD+ oxidoreductase, EC 1.1.1.1, 1.1.1.71
   NAD + Ethanol <-> NADH + H+ + Acetaldehyde  (cytosol)
   Genes: BCV67_RS04110 and BCV67_RS09795 and BCV67_RS00755

15. Acetaldehyde:NAD+ oxidoreductase, EC 1.2.1.3, 1.2.1.5
   H2O + NAD + Acetaldehyde -> NADH + Acetate + 2 H+  (cytosol)
   Genes: BCV67_RS09800 and BCV67_RS08815 and BCV67_RS02950 and BCV67_RS10280

16. Acetate:CoA ligase (AMP-forming), EC 6.2.1.1
   ATP + CoA + Acetate <-> PPi + AMP + Acetyl-CoA + H+  (cytosol)
   Genes: BCV67_RS10260

17. alpha-D-Glucose 1-phosphate 1,6-phosphomutase, EC 5.4.2.2, 5.4.2.5
   Glucose-1-phosphate <-> D-glucose-6-phosphate  (cytosol)
   Genes: BCV67_RS07930

Subsystem: Glycolysis / Gluconeogenesis